Citrate cycle (TCA cycle) in Prevotella denticola
Subsystem of 28129.60 (emmamglass/PATHGENN), a genome-scale metabolic model of Prevotella denticola. It holds 5 reactions and 10 genes.
The model file names no subsystems; reactions are grouped by the subsystem or pathway that their identifiers have in BiGG, VMH, KEGG or MetaCyc, so a group may be only a fragment of its pathway.
The model names genes by KEGG entries, such as lct:BI355_0451. These are probably homologs, not this organism's own genes.

1. Complex_II (rxn30643_c), EC 1.3.5.1
   Succinate + Q <-> Fumarate + QH2  (cytosol)
   Genes: lct:BI355_0451 or pdn:HMPREF9137_0600 or caba:SBC2_75270 or pdn:HMPREF9137_0601 or pdn:HMPREF9137_0599

2. Fumarate Hydratase (rxn33856_c), EC 4.2.1.2
   L-Malate <-> H2O + Fumarate  (cytosol)
   Genes: pdn:HMPREF9137_2215

3. Pyruvic Carboxylase (rxn28116_c), EC 6.4.1.1
   ATP + Pyruvate + H2CO3 -> ADP + Phosphate + Oxaloacetate + H+  (cytosol)
   Genes: pdn:HMPREF9137_2105

4. Malate Dehydrogenase (Nad) (rxn34245_c), EC 1.1.1.299, 1.1.1.37
   NAD + L-Malate <-> NADH + Oxaloacetate + H+  (cytosol)
   Genes: pdn:HMPREF9137_0880

5. Succinate Thiokinase (rxn28991_c), EC 6.2.1.5
   ATP + CoA + Succinate <-> ADP + Phosphate + Succinyl-CoA  (cytosol)
   Genes: pdn:HMPREF9137_1090 or pdn:HMPREF9137_1091

Genes: lct:BI355_0451, pdn:HMPREF9137_0600, caba:SBC2_75270, pdn:HMPREF9137_0601, pdn:HMPREF9137_0599, pdn:HMPREF9137_2105, pdn:HMPREF9137_0880, pdn:HMPREF9137_1090, pdn:HMPREF9137_1091, pdn:HMPREF9137_2215